Burkholderia pseudomallei K96243 SEED model (ModelSEED/ProjectNotebooks): Mevalonate Branch of Isoprenoid Biosynthesis
Organism: Burkholderia pseudomallei K96243
10 reactions and 9 genes.

1. 1-Deoxy-D-xylulose-5-phosphate pyruvate-lyase (carboxylating) (rxn03909), EC 2.2.1.7
   Pyruvate + H+ + Glyceraldehyde3-phosphate → CO2 + 1-deoxy-D-xylulose5-phosphate  (cytosol)
   Genes: peg.1811

2. 1-Deoxy-D-xylulose-5-phosphate isomeroreductase (rxn03958), EC 1.1.1.267
   NADP + 2-C-methyl-D-erythritol4-phosphate ⇌ NADPH + H+ + 1-deoxy-D-xylulose5-phosphate  (cytosol)
   Genes: peg.4472

3. (S)-3-Hydroxy-3-methylglutaryl-CoA acetoacetyl-CoA-lyase (rxn01454), EC 2.3.3.10
   H2O + Acetyl-CoA + Acetoacetyl-CoA → CoA + H+ + HMG-CoA  (cytosol)
   Genes: peg.983

4. isopentenyl-diphosphate:NAD(P)+ oxidoreductase (rxn04113), EC 1.17.1.2
   NADPH + H+ + 1-Hydroxy-2-methyl-2-butenyl 4-diphosphate → H2O + NADP + Isopentenyldiphosphate  (cytosol)
   Genes: (peg.2269) or (peg.3291)

5. di-trans,poly-cis-Decaprenyl-diphosphate:isopentenyl-diphosphate (rxn04308), EC 2.5.1.31
   7 Isopentenyldiphosphate + trans,trans,cis-Geranylgeranyl diphosphate → 7 PPi + Bactoprenyl diphosphate  (cytosol)
   Genes: peg.4474

6. Farnesyl diphosphate:Isopentenyl diphosphate farnesyl transferase (rxn03843), EC 2.5.1.-
   Isopentenyldiphosphate + Farnesyldiphosphate → PPi + trans,trans,cis-Geranylgeranyl diphosphate  (cytosol)
   Genes: peg.4474

7. dimethyallyl diphosphate:NADP+ oxidoreductase (rxn04996), EC 1.17.1.2
   NADPH + H+ + 1-Hydroxy-2-methyl-2-butenyl 4-diphosphate → H2O + NADP + DMAPP  (cytosol)
   Genes: (peg.2269) or (peg.3291)

8. CTP: 2-C-Methyl-D-erythritol 4-phosphate cytidylyltransferase (rxn03907), EC 2.7.7.60
   CTP + 2-C-methyl-D-erythritol4-phosphate ⇌ PPi + 4--cytidine5-diphospho-2-C-methyl-D-erythritol  (cytosol)
   Genes: peg.3922

9. ATP: 4-(Cytidine 5'-diphospho)-2-C-methyl-D-erythritol (rxn03908), EC 2.7.1.148
   ATP + 4--cytidine5-diphospho-2-C-methyl-D-erythritol ⇌ ADP + 2-phospho-4--cytidine5-diphospho-2-C-methyl-D-erythritol  (cytosol)
   Genes: peg.2666

10. 2-Phospho-4-(cytidine 5'-diphospho)-2-C-methyl-D-erythritol (rxn03910), EC 4.6.1.12
   2-phospho-4--cytidine5-diphospho-2-C-methyl-D-erythritol ⇌ CMP + 2-C-methyl-D-erythritol2-4-cyclodiphosphate  (cytosol)
   Genes: peg.3921